700447 (SBRG/Pseudomonas_putida_GEMs): Transport, Inner Membrane (part 2 of 2)
Organism: an organism or community that the file does not name
270 reactions and 205 genes.
The model file names no subsystems; reactions are grouped by the subsystem or pathway that their identifiers have in BiGG, VMH, KEGG or MetaCyc, so a group may be only a fragment of its pathway.

- ATP [cytosol] + H2O [cytosol] + 1,2-dihexadecanoyl-sn-glycerol 3-phosphate [cytosol] => ADP [cytosol] + H+ [cytosol] + 1,2-dihexadecanoyl-sn-glycerol 3-phosphate [compartment p] + Phosphate [cytosol]. phosphatidate transport via ABC system n C160 periplasm, encoded by PP_4935.
- ATP [cytosol] + H2O [cytosol] + 1,2-dihexadec-9-enoyl-sn-glycerol 3-phosphate [cytosol] => ADP [cytosol] + H+ [cytosol] + 1,2-dihexadec-9-enoyl-sn-glycerol 3-phosphate [compartment p] + Phosphate [cytosol]. phosphatidate transport via ABC system n C161 periplasm, encoded by PP_4935.
- ATP [cytosol] + H2O [cytosol] + 1,2-dioctadecanoyl-sn-glycerol 3-phosphate [cytosol] => ADP [cytosol] + H+ [cytosol] + 1,2-dioctadecanoyl-sn-glycerol 3-phosphate [compartment p] + Phosphate [cytosol]. phosphatidate transport via ABC system n C180 periplasm, encoded by PP_4935.
- ATP [cytosol] + H2O [cytosol] + 1,2-dioctadec-11-enoyl-sn-glycerol 3-phosphate [cytosol] => ADP [cytosol] + H+ [cytosol] + 1,2-dioctadec-11-enoyl-sn-glycerol 3-phosphate [compartment p] + Phosphate [cytosol]. phosphatidate transport via ABC system n C181 periplasm, encoded by PP_4935.
- Pb2 [compartment p] => Pb2 [cytosol]. Lead transport diffusion, no gene assigned.
- ATP [cytosol] + H2O [cytosol] + Phosphatidylethanolamine (didodecanoyl, n-C12:0) [cytosol] => ADP [cytosol] + H+ [cytosol] + Phosphatidylethanolamine (didodecanoyl, n-C12:0) [compartment p] + Phosphate [cytosol]. phosphatidylethanolamine transport via ABC system n C120 periplasm, encoded by PP_4935. MetaNetX MNXR102441.
- ATP [cytosol] + H2O [cytosol] + Phosphatidylethanolamine (ditetradecanoyl, n-C14:0) [cytosol] => ADP [cytosol] + H+ [cytosol] + Phosphatidylethanolamine (ditetradecanoyl, n-C14:0) [compartment p] + Phosphate [cytosol]. phosphatidylethanolamine transport via ABC system n C140 periplasm, encoded by PP_4935. MetaNetX MNXR102442.
- ATP [cytosol] + H2O [cytosol] + Phosphatidylethanolamine (ditetradec-7-enoyl, n-C14:1) [cytosol] => ADP [cytosol] + H+ [cytosol] + Phosphatidylethanolamine (ditetradec-7-enoyl, n-C14:1) [compartment p] + Phosphate [cytosol]. phosphatidylethanolamine transport via ABC system n C141 periplasm, encoded by PP_4935. MetaNetX MNXR102443.
- ATP [cytosol] + H2O [cytosol] + Phosphatidylethanolamine (dihexadecanoyl, n-C16:0) [cytosol] => ADP [cytosol] + H+ [cytosol] + Phosphatidylethanolamine (dihexadecanoyl, n-C16:0) [compartment p] + Phosphate [cytosol]. phosphatidylethanolamine transport via ABC system n C160 periplasm, encoded by PP_4935.
- ATP [cytosol] + H2O [cytosol] + Phosphatidylethanolamine (dihexadec-9enoyl, n-C16:1) [cytosol] => ADP [cytosol] + H+ [cytosol] + Phosphatidylethanolamine (dihexadec-9enoyl, n-C16:1) [compartment p] + Phosphate [cytosol]. phosphatidylethanolamine transport via ABC system n C161 periplasm, encoded by PP_4935. MetaNetX MNXR102445.
- ATP [cytosol] + H2O [cytosol] + Phosphatidylethanolamine (dioctadecanoyl, n-C18:0) [cytosol] => ADP [cytosol] + H+ [cytosol] + Phosphatidylethanolamine (dioctadecanoyl, n-C18:0) [compartment p] + Phosphate [cytosol]. phosphatidylethanolamine transport via ABC system n C180 periplasm, encoded by PP_4935.
- ATP [cytosol] + H2O [cytosol] + Phosphatidylethanolamine (dioctadec-11-enoyl, n-C18:1) [cytosol] => ADP [cytosol] + H+ [cytosol] + Phosphatidylethanolamine (dioctadec-11-enoyl, n-C18:1) [compartment p] + Phosphate [cytosol]. phosphatidylethanolamine transport via ABC system n C181 periplasm, encoded by PP_4935. MetaNetX MNXR102459.
- ATP [cytosol] + H2O [cytosol] + Phosphatidylglycerol (didodecanoyl, n-C12:0) [cytosol] => ADP [cytosol] + H+ [cytosol] + Phosphatidylglycerol (didodecanoyl, n-C12:0) [compartment p] + Phosphate [cytosol]. phosphatidylglycerol transport via ABC system n C120 periplasm, encoded by PP_4935. MetaNetX MNXR102516.
- ATP [cytosol] + H2O [cytosol] + Phosphatidylglycerol (ditetradecanoyl, n-C14:0) [cytosol] => ADP [cytosol] + H+ [cytosol] + Phosphatidylglycerol (ditetradecanoyl, n-C14:0) [compartment p] + Phosphate [cytosol]. phosphatidylglycerol transport via ABC system n C140 periplasm, encoded by PP_4935. MetaNetX MNXR102517.
- ATP [cytosol] + H2O [cytosol] + Phosphatidylglycerol (ditetradec-7-enoyl, n-C14:1) [cytosol] => ADP [cytosol] + H+ [cytosol] + Phosphatidylglycerol (ditetradec-7-enoyl, n-C14:1) [compartment p] + Phosphate [cytosol]. phosphatidylglycerol transport via ABC system n C141 periplasm, encoded by PP_4935. MetaNetX MNXR102518.
- ATP [cytosol] + H2O [cytosol] + Phosphatidylglycerol (dihexadecanoyl, n-C16:0) [cytosol] => ADP [cytosol] + H+ [cytosol] + Phosphatidylglycerol (dihexadecanoyl, n-C16:0) [compartment p] + Phosphate [cytosol]. phosphatidylglycerol transport via ABC system n C160 periplasm, encoded by PP_4935.
- ATP [cytosol] + H2O [cytosol] + Phosphatidylglycerol (dihexadec-9-enoyl, n-C16:1) [cytosol] => ADP [cytosol] + H+ [cytosol] + Phosphatidylglycerol (dihexadec-9-enoyl, n-C16:1) [compartment p] + Phosphate [cytosol]. phosphatidylglycerol transport via ABC system n C161 periplasm, encoded by PP_4935.
- ATP [cytosol] + H2O [cytosol] + Phosphatidylglycerol (dioctadecanoyl, n-C18:0) [cytosol] => ADP [cytosol] + H+ [cytosol] + Phosphatidylglycerol (dioctadecanoyl, n-C18:0) [compartment p] + Phosphate [cytosol]. phosphatidylglycerol transport via ABC system n C180 periplasm, encoded by PP_4935.
- ATP [cytosol] + H2O [cytosol] + Phosphatidylglycerol (dioctadec-11-enoyl, n-C18:1) [cytosol] => ADP [cytosol] + H+ [cytosol] + Phosphatidylglycerol (dioctadec-11-enoyl, n-C18:1) [compartment p] + Phosphate [cytosol]. phosphatidylglycerol transport via ABC system n C181 periplasm, encoded by PP_4935. MetaNetX MNXR102524.
- ATP [cytosol] + H2O [cytosol] + Phosphatidylglycerophosphate (didodecanoyl, n-C12:0) [cytosol] => ADP [cytosol] + H+ [cytosol] + Phosphatidylglycerophosphate (didodecanoyl, n-C12:0) [compartment p] + Phosphate [cytosol]. phosphatidylglycerophosphate transport via ABC system n C120 periplasm, encoded by PP_4935. MetaNetX MNXR102550.
- ATP [cytosol] + H2O [cytosol] + Phosphatidylglycerophosphate (ditetradecanoyl, n-C14:0) [cytosol] => ADP [cytosol] + H+ [cytosol] + Phosphatidylglycerophosphate (ditetradecanoyl, n-C14:0) [compartment p] + Phosphate [cytosol]. phosphatidylglycerophosphate transport via ABC system n C140 periplasm, encoded by PP_4935. MetaNetX MNXR102551.
- ATP [cytosol] + H2O [cytosol] + Phosphatidylglycerophosphate (ditetradec-7-enoyl, n-C14:1) [cytosol] => ADP [cytosol] + H+ [cytosol] + Phosphatidylglycerophosphate (ditetradec-7-enoyl, n-C14:1) [compartment p] + Phosphate [cytosol]. phosphatidylglycerophosphate transport via ABC system n C141 periplasm, encoded by PP_4935. MetaNetX MNXR102552.
- ATP [cytosol] + H2O [cytosol] + Phosphatidylglycerophosphate (dihexadecanoyl, n-C16:0) [cytosol] => ADP [cytosol] + H+ [cytosol] + Phosphatidylglycerophosphate (dihexadecanoyl, n-C16:0) [compartment p] + Phosphate [cytosol]. phosphatidylglycerophosphate transport via ABC system n C160 periplasm, encoded by PP_4935.
- ATP [cytosol] + H2O [cytosol] + Phosphatidylglycerophosphate (dihexadec-9-enoyl, n-C16:1) [cytosol] => ADP [cytosol] + H+ [cytosol] + Phosphatidylglycerophosphate (dihexadec-9-enoyl, n-C16:1) [compartment p] + Phosphate [cytosol]. phosphatidylglycerophosphate transport via ABC system n C161 periplasm, encoded by PP_4935.
- ATP [cytosol] + H2O [cytosol] + Phosphatidylglycerophosphate (dioctadecanoyl, n-C18:0) [cytosol] => ADP [cytosol] + H+ [cytosol] + Phosphatidylglycerophosphate (dioctadecanoyl, n-C18:0) [compartment p] + Phosphate [cytosol]. phosphatidylglycerophosphate transport via ABC system n C180 periplasm, encoded by PP_4935.
- ATP [cytosol] + H2O [cytosol] + Phosphatidylglycerophosphate (dioctadec-11-enoyl, n-C18:1) [cytosol] => ADP [cytosol] + H+ [cytosol] + Phosphatidylglycerophosphate (dioctadec-11-enoyl, n-C18:1) [compartment p] + Phosphate [cytosol]. phosphatidylglycerophosphate transport via ABC system n C181 periplasm, encoded by PP_4935. MetaNetX MNXR102558.
- H+ [compartment p] + Phenylpyruvate [compartment p] <=> H+ [cytosol] + Phenylpyruvate [cytosol]. phenylpyruvate transport in via proton symport, no gene assigned.
- 3 Sodium [compartment p] + Phosphate [compartment p] => 3 Sodium [cytosol] + Phosphate [cytosol]. phosphate transport inout via three Na symporter periplasm, encoded by PP_0145. Closed in the default model.
- Sodium [compartment p] + (R)-Pantothenate [compartment p] => Sodium [cytosol] + (R)-Pantothenate [cytosol]. Pantothenate sodium symporter periplasm, encoded by PP_4524.
- Sodium [compartment p] + Propionate (n-C3:0) [compartment p] => Sodium [cytosol] + Propionate (n-C3:0) [cytosol]. NaPropionate symporter periplasm, no gene assigned. MetaNetX MNXR103093.
- Reduced pyrroloquinoline-quinone [cytosol] <=> Reduced pyrroloquinoline-quinone [compartment p]. pyrrolo quinoline quinone transport inner membrane, no gene assigned.
- Pyrroloquinoline-quinone [cytosol] <=> Pyrroloquinoline-quinone [compartment p]. pyrrolo quinoline quinone transport inner membrane, no gene assigned.
- ATP [cytosol] + H2O [cytosol] + L-Prolinylglycine [compartment p] => ADP [cytosol] + H+ [cytosol] + Phosphate [cytosol] + L-Prolinylglycine [cytosol]. L Prolinylglycine Pro Gly transport via ABC system periplasm, encoded by (PP_0882 or PP_0884 or PP_0885) and PP_0881 and PP_0880 and PP_0879 and PP_0878.
- ATP [cytosol] + H2O [cytosol] + L-Proline [compartment p] => ADP [cytosol] + H+ [cytosol] + Phosphate [cytosol] + L-Proline [cytosol]. L proline transport via ABC system periplasm, encoded by (PP_1297 and PP_1299 and PP_1300 and PP_1298) or (PP_0868 and (PP_0869 or PP_0871) and PP_0870).
- H+ [compartment p] + L-Proline [compartment p] => H+ [cytosol] + L-Proline [cytosol]. L proline transport in via proton symport periplam, encoded by PP_2914 or PP_5031.
- Sodium [compartment p] + L-Proline [compartment p] => Sodium [cytosol] + L-Proline [cytosol]. NaProline L symporter periplasm, encoded by PP_4946.
- ATP [cytosol] + H2O [cytosol] + Putrescine [compartment p] => ADP [cytosol] + H+ [cytosol] + Phosphate [cytosol] + Putrescine [cytosol]. putrescine transport via ABC system periplasm (EC 3.6.3.31), encoded by (PP_0411 and PP_0413 and PP_0414 and PP_0412) or (PP_5180 and PP_5179 and PP_5178 and PP_5177) or (PP_5181 and PP_5179 and PP_5178 and PP_5177) or (PP_3147 and PP_5179 and PP_5178 and PP_5177) or (PP_5341 and PP_5179 and PP_5178 and PP_5177).
- Pyridoxamine [compartment p] => Pyridoxamine [cytosol]. pyridoxamine import, no gene assigned.
- P-methyltoluene [compartment p] => P-methyltoluene [cytosol]. p methyltoluene passive diffusion, no gene assigned.
- 3 hydroxydecanoic acid [compartment p] <=> 3 hydroxydecanoic acid [cytosol]. R 3 Hydroxy acid transport diffusion C100 periplasm, no gene assigned.
- 3 Hydroxy 4Z decenic acid [compartment p] <=> 3 Hydroxy 4Z decenic acid [cytosol]. R 3 Hydroxy acid transport diffusion C101 periplasm, no gene assigned.
- 3 Hydroxydodecanoic acid [compartment p] <=> 3 Hydroxydodecanoic acid [cytosol]. R 3 Hydroxy acid transport diffusion C120 periplasm, no gene assigned.
- 3 Hydroxydodecanoic 6 en acid [compartment p] <=> 3 Hydroxydodecanoic 6 en acid [cytosol]. R 3 Hydroxy acid transport diffusion C121d6 periplasm, no gene assigned.
- 3 Hydroxydodecanoic 5 en acid [compartment p] <=> 3 Hydroxydodecanoic 5 en acid [cytosol]. R 3 Hydroxy acid transport diffusion C121 periplasm, no gene assigned.
- 3 Hydroxytetradecanoic acid [compartment p] <=> 3 Hydroxytetradecanoic acid [cytosol]. R 3 Hydroxy acid transport diffusion C140 periplasm, no gene assigned.
- 3 hydroxy 5Z tetradecenic acid [compartment p] <=> 3 hydroxy 5Z tetradecenic acid [cytosol]. R 3 Hydroxy acid transport diffusion C141 periplasm, no gene assigned.
- 3 hydroxy cis myristol 7 en [compartment p] <=> 3 hydroxy cis myristol 7 en [cytosol]. R 3 Hydroxy acid transport diffusion C141 periplasm, no gene assigned.
- 3 hydroxy 5Z 8Z tetradecedienic acid [compartment p] <=> 3 hydroxy 5Z 8Z tetradecedienic acid [cytosol]. R 3 Hydroxy acid transport diffusion C142 periplasm, no gene assigned.
- 3 Hydroxyhexadecanoic acid [compartment p] <=> 3 Hydroxyhexadecanoic acid [cytosol]. R 3 Hydroxy acid transport diffusion C160 periplasm, no gene assigned.
- 3 Hydroxypentanoic acid [compartment p] <=> 3 Hydroxypentanoic acid [cytosol]. R 3 Hydroxy acid transport diffusion C50 periplasm, no gene assigned.
- 3 hydroxyhexanoic acid [compartment p] <=> 3 hydroxyhexanoic acid [cytosol]. R 3 Hydroxy acid transport diffusion C60 periplasm, no gene assigned.
- 3 hydroxyheptanoic acid [compartment p] <=> 3 hydroxyheptanoic acid [cytosol]. R 3 Hydroxy acid transport diffusion C70 periplasm, no gene assigned.
- 3 hydroxyoctanoic acid [compartment p] <=> 3 hydroxyoctanoic acid [cytosol]. R 3 Hydroxy acid transport diffusion C80 periplasm, no gene assigned.
- 3 hydroxynonanoic acid [compartment p] <=> 3 hydroxynonanoic acid [cytosol]. R 3 Hydroxy acid transport diffusion C90 periplasm, no gene assigned.
- 3 Hydroxy 10 phenyldecanoic acid [compartment p] <=> 3 Hydroxy 10 phenyldecanoic acid [cytosol]. R 3 Hydroxyphenyl acid transport diffusion C100 periplasm, no gene assigned.
- 3 Hydroxyphenylbutanoic acid [compartment p] <=> 3 Hydroxyphenylbutanoic acid [cytosol]. R 3 Hydroxyphenyl acid transport diffusion C40 periplasm, no gene assigned.
- 3 Hydroxy 5 phenylpentanoic acic [compartment p] <=> 3 Hydroxy 5 phenylpentanoic acic [cytosol]. R 3 Hydroxyphenyl acid transport diffusion C50 periplasm, no gene assigned.
- 3 Hydroxy 6 phenylhexanoic acid [compartment p] <=> 3 Hydroxy 6 phenylhexanoic acid [cytosol]. R 3 Hydroxyphenyl acid transport diffusion C60 periplasm, no gene assigned.
- 3 Hydroxy 7 phenylheptanoic acid [compartment p] <=> 3 Hydroxy 7 phenylheptanoic acid [cytosol]. R 3 Hydroxyphenyl acid transport diffusion C70 periplasm, no gene assigned.
- 3 Hydroxy 8 phenyloctanoic acid [compartment p] <=> 3 Hydroxy 8 phenyloctanoic acid [cytosol]. R 3 Hydroxyphenyl acid transport diffusion C80 periplasm, no gene assigned.
- 3 Hydroxy 9 phenylnonanoic acid [compartment p] <=> 3 Hydroxy 9 phenylnonanoic acid [cytosol]. R 3 Hydroxyphenyl acid transport diffusion C90 periplasm, no gene assigned.
- 3 Hydroxy 4 acetylthiobutanoic acid [compartment p] <=> 3 Hydroxy 4 acetylthiobutanoic acid [cytosol]. R 3 Hydroxyacetylthio acid transport diffusion C40 periplasm, no gene assigned.
- 3 Hydroxy 6acetylthiohexanoic acid [compartment p] <=> 3 Hydroxy 6acetylthiohexanoic acid [cytosol]. R 3 Hydroxyacetylthio acid transport diffusion C60 periplasm, no gene assigned.
- ATP [cytosol] + H2O [cytosol] + D-Ribose [compartment p] => ADP [cytosol] + H+ [cytosol] + Phosphate [cytosol] + D-Ribose [cytosol]. D ribose transport via ABC system periplasm (EC 3.6.3.17), encoded by PP_2455 and PP_2454 and PP_2456 and rbsD.
- H+ [compartment p] + Antimonite [compartment p] => H+ [cytosol] + Antimonite [cytosol]. antimonite ireversible transport via symport periplasm, no gene assigned.
- H+ [compartment p] + L-Serine [compartment p] <=> H+ [cytosol] + L-Serine [cytosol]. L serine reversible transport via proton symport periplasm, encoded by PP_3589.
- ATP [cytosol] + H2O [cytosol] + Sulfite [compartment p] => ADP [cytosol] + H+ [cytosol] + Phosphate [cytosol] + Sulfite [cytosol]. sulfite transport via ABC system periplasm, encoded by (PP_5168 and PP_5170 and PP_5169 and PP_4305) or (PP_5168 and PP_5171 and PP_5170 and PP_5169). MetaNetX MNXR104458.
- ATP [cytosol] + H2O [cytosol] + Spermidine [compartment p] => ADP [cytosol] + H+ [cytosol] + Phosphate [cytosol] + Spermidine [cytosol]. spermidine transport via ABC system periplasm (EC 3.6.3.31), encoded by PP_0411 and PP_0413 and PP_0414 and PP_0412.
- ATP [cytosol] + H2O [cytosol] + Sulfoacetate [compartment p] => ADP [cytosol] + H+ [cytosol] + Phosphate [cytosol] + Sulfoacetate [cytosol]. sulfoacetate transport via ABC system periplasm, encoded by (PP_0233 and PP_0232 and PP_0231) or (PP_0237 and PP_0240 and PP_0239).
- Trans 4 Hydroxycinnamate [compartment p] <=> Trans 4 Hydroxycinnamate [cytosol]. T4HCINNM transport via diffusion periplasm, no gene assigned.
- ATP [cytosol] + H2O [cytosol] + Taurine [compartment p] => ADP [cytosol] + H+ [cytosol] + Phosphate [cytosol] + Taurine [cytosol]. taurine transport via ABC system periplasm (EC 3.6.3.36), encoded by (PP_0233 and PP_0232 and PP_0231) or (PP_0237 and PP_0240 and PP_0239).
- Thiocyanate [compartment p] <=> Thiocyanate [cytosol]. Thiocyanate transport via diffusion periplasm to periplasm, encoded by PP_s0001.
- Protein disulfide isomerase II (oxidized) [compartment p] + Fused thiol:disulfide interchange protein (reduced) [cytosol] => Protein disulfide isomerase II (reduced) [compartment p] + Fused thiol:disulfide interchange protein (oxidized) [cytosol]. thioldisulfide reductase DsbC, encoded by (PP_1469 and PP_0561) or (PP_1469 and PP_4235).
- Fused thiol:disulfide interchange protein (reduced) [cytosol] + Periplasmic disulfide isomerase/thiol-disulphide oxidase (oxidized) [compartment p] => Fused thiol:disulfide interchange protein (oxidized) [cytosol] + Periplasmic disulfide isomerase/thiol-disulphide oxidase (reduced) [compartment p]. thioldisulfide reductase DsbG, encoded by (PP_4235 and PP_4237) or (PP_0561 and PP_4237).
- 2 4 6 Trinitrotoluene [compartment p] => 2 4 6 Trinitrotoluene [cytosol]. Trinitrotoluene transport via diffusion periplasm to cytosol irreversible, no gene assigned.
- Toluene [compartment p] => Toluene [cytosol]. Toluene transport via diffusion, no gene assigned.
- H+ [compartment p] + L-Tryptophan [compartment p] <=> H+ [cytosol] + L-Tryptophan [cytosol]. L tryptophan reversible transport via proton symport periplasm, encoded by PP_4492.
- H+ [compartment p] + Tetracycline [compartment p] => H+ [cytosol] + Tetracycline [cytosol]. Tetracycline transport, no gene assigned.
- H+ [compartment p] + L-Tyrosine [compartment p] <=> H+ [cytosol] + L-Tyrosine [cytosol]. L tyrosine reversible transport via proton symport periplasm, encoded by PP_4492 or PP_4495.
- H+ [compartment p] + Uracil [compartment p] => H+ [cytosol] + Uracil [cytosol]. uracil transport in via proton symport periplasm, encoded by PP_0745 or PP_4290.
- ATP [cytosol] + H2O [cytosol] + L-Valine [compartment p] => ADP [cytosol] + H+ [cytosol] + Phosphate [cytosol] + L-Valine [cytosol]. L valine transport via ABC system periplasm, encoded by (PP_1137 and PP_1138 and PP_1139 and PP_1140 and PP_1141) or (PP_4863 and PP_4864 and PP_4866 and PP_4867 and PP_4865) or (PP_1137 and PP_1138 and PP_1139 and PP_1140 and PP_1141) or (PP_1297 and PP_1299 and PP_1300 and PP_1298).
- H+ [compartment p] + L-Valine [compartment p] <=> H+ [cytosol] + L-Valine [cytosol]. L valine reversible transport via proton symport periplasm, encoded by PP_4184.
- H+ [compartment p] + Xanthine [compartment p] => H+ [cytosol] + Xanthine [cytosol]. xanthine transport in via proton symport periplasm, encoded by PP_0745 or PP_4290.
- N Acetylmethionine sulfoximine [compartment p] <=> N Acetylmethionine sulfoximine [cytosol]. N_Acetylmethionine_sulfoximine transport citoplasm, no gene assigned.
- N Acetylphosphinothricin [compartment p] <=> N Acetylphosphinothricin [cytosol]. N_Acetylphosphinothricin transport citoplasm, no gene assigned.
- 2 Decanone [compartment p] <=> 2 Decanone [cytosol]. D2ONE transport via diffusion periplasm, no gene assigned.
- 3 Decanone [compartment p] <=> 3 Decanone [cytosol]. D3ONE transport via diffusion periplasm, no gene assigned.
- 4 Decanone [compartment p] <=> 4 Decanone [cytosol]. D4ONE transport via diffusion periplasm, no gene assigned.
- Methionine sulfoximine [compartment p] <=> Methionine sulfoximine [cytosol]. Methionine_sulfoximine transport citoplasm, no gene assigned.
- 2 Nonanone [compartment p] <=> 2 Nonanone [cytosol]. N2ONE transport via diffusion periplasm, no gene assigned.
- L Phosphinothricin [compartment p] <=> L Phosphinothricin [cytosol]. L_Phosphinothricin transport citoplasm, no gene assigned.
- 2 Undecanone [compartment p] <=> 2 Undecanone [cytosol]. UND2ONE transport via diffusion periplasm, no gene assigned.
- Phosphoenolpyruvate [cytosol] + D-Tagatose [compartment p] => Pyruvate [cytosol] + D-Tagatose-1-phosphate [cytosol]. D Tagatose transport via PEPPyr PTS periplasm, encoded by None and None and PtsI. MetaNetX MNXR104711.
- (R)-Propane-1,2-diol [compartment p] <=> (R)-Propane-1,2-diol [cytosol]. (R)-Propane-1,2-diol facilitated transport (periplasm), no gene assigned.
- N-Acetyl-D-glucosamine [compartment p] + Phosphoenolpyruvate [cytosol] => N-Acetyl-D-glucosamine 6-phosphate [cytosol] + Pyruvate [cytosol]. N-Acetyl-D-glucosamine transport via PEP:Pyr PTS  (periplasm), encoded by (ptsI and crr and ptsH and ptsG) or (ptsH and ptsI and nagE).
- N-Acetyl-D-mannosamine [compartment p] + Phosphoenolpyruvate [cytosol] => N-Acetyl-D-mannosamine 6-phosphate [cytosol] + Pyruvate [cytosol]. N-acetyl-D-mannosamine transport via PTS  (periplasm), encoded by ptsH and manY and ptsI and manX and manZ.
- N-Acetylneuraminate [compartment p] + H+ [compartment p] => N-Acetylneuraminate [cytosol] + H+ [cytosol]. N-acetylneuraminate proton symport (periplasm), encoded by nanT.
- D-Allose [compartment p] + ATP [cytosol] + H2O [cytosol] => ADP [cytosol] + D-Allose [cytosol] + H+ [cytosol] + Phosphate [cytosol]. D-allose transport via ABC system (periplasm), encoded by alsA and alsB and alsC.
- Butyrate (n-C4:0) [compartment p] + H+ [compartment p] <=> Butyrate (n-C4:0) [cytosol] + H+ [cytosol]. Butyrate transport via proton symport, reversible (periplasm), encoded by atoE.
- Dihydroxyacetone [compartment p] <=> Dihydroxyacetone [cytosol]. Dihydroxyacetone transport via facilitated diffusion (periplasm), no gene assigned.
- L-Fucose [compartment p] + H+ [compartment p] <=> L-Fucose [cytosol] + H+ [cytosol]. L-fucose transport via proton symport (periplasm), encoded by fucP.
- ATP [cytosol] + D-Galactose [compartment p] + H2O [cytosol] => ADP [cytosol] + D-Galactose [cytosol] + H+ [cytosol] + Phosphate [cytosol]. D-galactose transport via ABC system (periplasm) (EC 3.6.3.17), encoded by (mglC and mglA and mglB) or (ytfQ and ytfT and ytfR and yjfF).
- Galactitol [compartment p] + Phosphoenolpyruvate [cytosol] => Galactitol 1-phosphate [cytosol] + Pyruvate [cytosol]. Galactitol transport via PEP:Pyr PTS (periplasm), encoded by gatC and ptsH and gatA and gatB and ptsI.
- D-Glucosamine [compartment p] + Phosphoenolpyruvate [cytosol] => D-Glucosamine 6-phosphate [cytosol] + Pyruvate [cytosol]. D-glucosamine transport via PEP:Pyr PTS (periplasm), encoded by ptsH and ptsI and manZ and manX and manY.
- Glycerol 3-phosphate [compartment p] + Phosphate [cytosol] => Glycerol 3-phosphate [cytosol] + Phosphate [compartment p]. Glycerol-3-phosphate : phosphate antiporter (periplasm), encoded by glpT.
- H+ [compartment p] + L-Lyxose [compartment p] => H+ [cytosol] + L-Lyxose [cytosol]. L-Lyxose transport via proton symport (periplasm), encoded by rhaT.
- H+ [compartment p] + 1-O-methyl-Beta-D-glucuronate [compartment p] => H+ [cytosol] + 1-O-methyl-Beta-D-glucuronate [cytosol]. 1-O-methyl-Beta-D-glucuronate transport via proton symport (periplasm), encoded by uidB.
- D-Mannitol [compartment p] + Phosphoenolpyruvate [cytosol] => D-Mannitol 1-phosphate [cytosol] + Pyruvate [cytosol]. Mannitol transport via PEP:Pyr PTS (periplasm), encoded by (ptsH and mtlA and ptsI) or (ptsH and cmtB and cmtA and ptsI) or (ptsH and srlB and srlA and srlE and ptsI).
- Phosphoenolpyruvate [cytosol] + D-Sorbitol [compartment p] => Pyruvate [cytosol] + D-Sorbitol 6-phosphate [cytosol]. D-sorbitol transport via PEP:Pyr PTS (periplasm), encoded by ptsI and srlB and srlE and srlA and ptsH.
- H+ [compartment p] + Uridine [compartment p] => H+ [cytosol] + Uridine [cytosol]. Uridine transport in via proton symport (periplasm), no gene assigned. Rhea http://identifiers.org/rhea/29951, http://identifiers.org/rhea/29952.
- D-Alanine [compartment p] + H+ [compartment p] => D-Alanine [cytosol] + H+ [cytosol]. D alanine transport in via proton symport periplasm, encoded by cycA.
- Glycerol [cytosol] <=> Glycerol [compartment p]. glycerol transport via channel periplasm, encoded by glpF.
- Ethanolamine [compartment p] + H+ [compartment p] => Ethanolamine [cytosol] + H+ [cytosol]. ethanolamine transport in via proton symport, encoded by PP_0544.
- Sodium [compartment p] + Sulfate [compartment p] => Sodium [cytosol] + Sulfate [cytosol]. sulfate transport via sodium symport, encoded by yfbS.
- D-Galacturonate [compartment p] + H+ [compartment p] <=> D-Galacturonate [cytosol] + H+ [cytosol]. D galacturonate transport via proton symport reversible periplasm, encoded by PP_1167 and dctP and PP_1168.
- H+ [compartment p] + Quinate [compartment p] <=> H+ [cytosol] + Quinate [cytosol]. Quinateproton symport transport, encoded by PP_2553.
- D-Glucuronate [compartment p] + H+ [compartment p] <=> D-Glucuronate [cytosol] + H+ [cytosol]. D glucuronate transport via proton symport reversible periplasm, encoded by PP_1167 and dctP and PP_1168.
- L-Arabinose [cytosol] + H+ [compartment p] => L-Arabinose [compartment p] + H+ [cytosol]. L arabinose transport via proton antiport periplasm, encoded by PP_2428. MetaNetX MNXR95937.
- L-Arabinose [compartment p] + ATP [cytosol] + H2O [cytosol] => ADP [cytosol] + L-Arabinose [cytosol] + H+ [cytosol] + Phosphate [cytosol]. L-arabinose transport via ABC system (periplasm) (EC 3.6.3.17), encoded by araH and araF and araG.
- L-Arabinose [compartment p] + H+ [compartment p] => L-Arabinose [cytosol] + H+ [cytosol]. L-arabinose transport via proton symport (periplasm), encoded by a700447_04369.
- H+ [compartment p] + L-Homoserine [cytosol] => H+ [cytosol] + L-Homoserine [compartment p]. L homoserineserine efflux via proton symport, encoded by PP_2239.
- H+ [compartment p] + L-Homoserine [compartment p] => H+ [cytosol] + L-Homoserine [cytosol]. L homoserine via proton symport, no gene assigned.
- ATP [cytosol] + H2O [cytosol] + Protoheme [compartment p] => ADP [cytosol] + H+ [cytosol] + Protoheme [cytosol] + Phosphate [cytosol]. protoheme transport via ABC system periplasm to cytosol, encoded by PP_4689 and PP_4687 and PP_4688 and PP_4686.
- ATP [cytosol] + H2O [cytosol] + Protoheme [cytosol] => ADP [cytosol] + H+ [cytosol] + Protoheme [compartment p] + Phosphate [cytosol]. protoheme transport via ABC system periplasm (EC 3.6.3.41), encoded by PP_4327 and PP_4326 and PP_4325.
- 2 H+ [compartment p] + Succinate [compartment p] => 2 H+ [cytosol] + Succinate [cytosol]. succinate transport via proton symport 2 H periplasm, encoded by PP_1188 or PP_2255.
- Succinate [cytosol] + L-tartrate [compartment p] <=> Succinate [compartment p] + L-tartrate [cytosol]. Tartrate/succinate antiporter (periplasm), encoded by ttdT.
- ATP [cytosol] + H2O [cytosol] + L-Threonine [compartment p] => ADP [cytosol] + H+ [cytosol] + Phosphate [cytosol] + L-Threonine [cytosol]. L threonine transport via ABC system periplasm, encoded by PP_1137 and PP_1138 and PP_1139 and PP_1140 and PP_1141.
- H+ [compartment p] + L-Threonine [cytosol] => H+ [cytosol] + L-Threonine [compartment p]. L threonine efflux transport via proton antiport periplasm, encoded by PP_2239.